One subsystem of Path2Models BMID000000142395, a genome-scale metabolic model of Lactobacillus salivarius (strain CECT 5713): 3 reactions and 2 genes.
The model assigns no subsystems; reactions are grouped by the KEGG pathway of their KEGG reaction, so a group may be only a fragment of its pathway. Arrows are two-way because the pipeline did not curate directions.

1. trans-3-Chloro-2-propene-1-ol:NAD+ oxidoreductase, EC 1.1.1.1
   H(+) + NADH(2-) + trans-3-Chloroallyl aldehyde <=> 3-chloroprop-2-en-1-ol + NAD(+)  (intracellular)
   Genes: HN6_01645

2. cis-3-chloro-2-propene-1-ol:NAD+ oxidoreductase, EC 1.1.1.1
   H(+) + NADH(2-) + cis-3-Chloroallyl aldehyde <=> cis-3-chloroprop-2-en-1-ol + NAD(+)  (intracellular)
   Genes: HN6_01645

3. Chloroacetic acid halidohydrolase, EC 3.8.1.10, 3.8.1.2, 3.8.1.3, 3.8.1.9
   H(+) + glycolate + Cl(-) <=> chloroacetate + H2O  (intracellular)
   Genes: HN6_00595

Genes: HN6_01645, HN6_00595

Subsystem: Chloroalkane and chloroalkene degradation